One subsystem of lgmodiMM904_NADcorrected_1127_MTHFDi (tlawrence3/Tasmanian-Devil), a genome-scale metabolic model of Saccharomyces cerevisiae S288C: 16 reactions and 31 genes.
The model file names no subsystems; reactions are grouped by the subsystem or pathway that their identifiers have in BiGG, VMH, KEGG or MetaCyc, so a group may be only a fragment of its pathway.

reaction | equation | compartment | EC | gene rule | PMID
Aldehyde dehydrogenase  acetylaldehyde  NAD   mitochondrial | Acetaldehyde + H2O + Nicotinamide adenine dinucleotide => Acetate + 2 H + Nicotinamide adenine dinucleotide reduced | mitochondrion | 1.2.1.3, 1.2.1.5 | ALD4 [YOR374W] | -
Enolase | D Glycerate 2 phosphate <=> H2O + Phosphoenolpyruvate | cytosol | 4.2.1.11 | ERR2 [YPL281C] or ENO1 [YGR254W] or ENO2 [YHR174W] or ERR1 [YOR393W] or ERR3 [YMR323W] | -
Pyruvate kinase | ADP + H + Phosphoenolpyruvate => ATP + Pyruvate | cytosol | 2.7.1.40 | CDC19 [YAL038W] or PYK2 [YOR347C] | -
Glucose 6 phosphate isomerase | beta D glucose 6 phosphate <=> D Fructose 6 phosphate | cytosol | 5.3.1.9 | PGI1 [YBR196C] | -
Phosphofructokinase | ATP + D Fructose 6 phosphate => ADP + D Fructose 1 6 bisphosphate + H | cytosol | 2.7.1.11 | PFK1 [YGR240C] and PFK2 [YMR205C] | -
Fructose-bisphosphate aldolase | D Fructose 1 6 bisphosphate <=> Dihydroxyacetone_phosphate + Glyceraldehyde 3 phosphate | cytosol | 4.1.2.13 | FBA1 [YKL060C] | -
Triose-phosphate isomerase | Dihydroxyacetone_phosphate <=> Glyceraldehyde 3 phosphate | cytosol | 5.3.1.1 | TPI1 [YDR050C] | -
Glyceraldehyde-3-phosphate dehydrogenase | Glyceraldehyde 3 phosphate + Nicotinamide adenine dinucleotide + Phosphate <=> 3 Phospho D glyceroyl phosphate + H + Nicotinamide adenine dinucleotide reduced | cytosol | 1.2.1.12, 1.2.1.59 | TDH1 [YJL052W] or TDH2 [YJR009C] or TDH3 [YGR192C] | -
Phosphoglycerate kinase | 3 Phospho D glycerate + ATP <=> 3 Phospho D glyceroyl phosphate + ADP | cytosol | 2.7.2.3 | PGK1 [YCR012W] | -
Fructose-bisphosphatase | D Fructose 1 6 bisphosphate + H2O => D Fructose 6 phosphate + Phosphate | cytosol | 3.1.3.11 | FBP1 [YLR377C] | -
Glucose-6-phosphate isomerase | D Glucose 6 phosphate <=> D Fructose 6 phosphate | cytosol | 5.3.1.9 | PGI1 [YBR196C] | -
Glycogen phosphorylase | Glycogen + Phosphate => D Glucose 1 phosphate | cytosol | - | GPH1 [YPR160W] | -
Hexokinase (D-glucose:ATP) | ATP + D_Glucose => ADP + D Glucose 6 phosphate + H | cytosol | 2.7.1.1, 2.7.1.2 | HXK1 [YFR053C] or HXK2 [YGL253W] or GLK1 [YCL040W] | -
Malate dehydrogenase  peroxisomal | L_Malate + Nicotinamide adenine dinucleotide <=> H + Nicotinamide adenine dinucleotide reduced + Oxaloacetate | peroxisome | 1.1.1.299, 1.1.1.37 | MDH3 [YDL078C] | -
Pyruvate dehydrogenase | Coenzyme_A + Nicotinamide adenine dinucleotide + Pyruvate => Acetyl_CoA + CO2 + Nicotinamide adenine dinucleotide reduced | mitochondrion | 1.2.1, 1.2.1.51, 1.2.4.1 | (PDB1 [YBR221C] and PDA1 [YER178W]) and LAT1 [YNL071W] and LPD1 [YFL018C] and PDX1 [YGR193C] | -
Phosphoglycerate mutase | D Glycerate 2 phosphate <=> 3 Phospho D glycerate | cytosol | 5.4.2.1, 5.4.2.11, 5.4.2.12 | GPM1 [YKL152C] or GPM2 [YDL021W] or GPM3 [YOL056W] | -

Genes: ALD4, ERR2, ENO1, ENO2, ERR1, ERR3, FBA1, FBP1, PGI1, TDH1, TDH2, TDH3, GPH1, HXK1, HXK2, GLK1, MDH3, PDB1, PDA1, LAT1, LPD1, PDX1, PFK1, PFK2, PGK1, GPM1, GPM2, GPM3, CDC19, PYK2, TPI1

Subsystem: Glycolysis / Gluconeogenesis